Pyruvate metabolism - Bifidobacterium adolescentis BBMN23
KEGG pathway bado00620
Organism: Bifidobacterium adolescentis BBMN23 (Prokaryotes > Bacteria > Actinomycetota > Bifidobacterium)
Projected from a reference pathway through KEGG orthologs, so not all of it need apply to this organism.
Only part of this genome's gene assignments is listed here.
Class: Metabolism > Carbohydrate metabolism

## Phosphate acetyltransferase-acetate kinase pathway, acetyl-CoA => acetate (module M00579, complete in this genome)
1) Acetyl-CoA <=> Acetyl phosphate. Acetyl-CoA + Orthophosphate <=> CoA + Acetyl phosphate (R00230, EC 2.3.1.8). Catalysed by phosphate acetyltransferase: BBMN23_0807.
2) Acetyl phosphate <=> Acetate. ATP + Acetate <=> ADP + Acetyl phosphate (R00315, EC 2.7.2.1). Catalysed by acetate kinase: BBMN23_0808.

## Further reactions
Enzyme N6-(dihydrolipoyl)lysine <=> Enzyme N6-(lipoyl)lysine. Enzyme N6-(dihydrolipoyl)lysine + NAD+ <=> Enzyme N6-(lipoyl)lysine + NADH + H+ (R07618, EC 1.8.1.4). Catalysed by dihydrolipoyl dehydrogenase: BBMN23_1084.
Phosphoenolpyruvate => Oxaloacetate. Orthophosphate + Oxaloacetate <=> H2O + Phosphoenolpyruvate + CO2 (R00345, EC 4.1.1.31). Catalysed by phosphoenolpyruvate carboxylase: BBMN23_0015.
Phosphoenolpyruvate => Pyruvate. ATP + Pyruvate <=> ADP + Phosphoenolpyruvate (R00200, EC 2.7.1.40). Catalysed by pyruvate kinase: BBMN23_0741.
Acetyl-CoA + Formate <=> Pyruvate. Acetyl-CoA + Formate <=> CoA + Pyruvate (R00212, EC 2.3.1.54). Catalysed by formate C-acetyltransferase: BBMN23_1134.
Acetyl-CoA => Malonyl-CoA. ATP + Acetyl-CoA + HCO3- <=> ADP + Orthophosphate + Malonyl-CoA (R00742, EC 6.4.1.2). Catalysed by acetyl-CoA/propionyl-CoA/long-chain acyl-CoA carboxylase, biotin carboxylase, biotin carboxyl carrier protein: BBMN23_0073, BBMN23_0282.
Acetyl-CoA => alpha-Isopropylmalate. alpha-Isopropylmalate + CoA <=> Acetyl-CoA + 3-Methyl-2-oxobutanoic acid + H2O (R01213, EC 2.3.3.13). Catalysed by 2-isopropylmalate synthase: BBMN23_0169.
Phosphoenolpyruvate => Pyruvate. Nucleoside triphosphate + Pyruvate <=> NDP + Phosphoenolpyruvate (R02320, EC 2.7.1.40). Catalysed by pyruvate kinase: BBMN23_0741.
(S)-Lactate <=> Pyruvate. (S)-Lactate + NAD+ <=> Pyruvate + NADH + H+ (R00703, EC 1.1.1.27). Catalysed by L-lactate dehydrogenase: BBMN23_1262.
Acetaldehyde <=> Acetyl-CoA. Acetaldehyde + CoA + NAD+ <=> Acetyl-CoA + NADH + H+ (R00228, EC 1.2.1.10). Catalysed by acetaldehyde dehydrogenase / alcohol dehydrogenase: BBMN23_0348.
Ethanol <=> Acetaldehyde. Ethanol + NAD+ <=> Acetaldehyde + NADH + H+ (R00754, EC 1.1.1.1). Catalysed by acetaldehyde dehydrogenase / alcohol dehydrogenase: BBMN23_0348.
(R)-S-Lactoylglutathione <=> Methylglyoxal. (R)-S-Lactoylglutathione <=> Glutathione + Methylglyoxal (R02530, EC 4.4.1.5). Catalysed by lactoylglutathione lyase: BBMN23_0343.

## Modules complete in this genome
Phosphate acetyltransferase-acetate kinase pathway, acetyl-CoA => acetate (M00579)
